# Biosynthesis of secondary metabolites - Pseudarthrobacter phenanthrenivorans (part 1 of 3)
KEGG pathway apn01110
Organism: Pseudarthrobacter phenanthrenivorans (Prokaryotes > Bacteria > Actinomycetota > Pseudarthrobacter)
Genes are placed on KEGG's reference pathway by orthology. The organism may not use every step.
Class: Pathway map

Valine/isoleucine biosynthesis, pyruvate => valine / 2-oxobutanoate => isoleucine (module M00019, complete in this genome):
1. Pyruvate <=> (S)-2-Acetolactate. (S)-2-Acetolactate + CO2 <=> 2 Pyruvate (R00226, EC 2.2.1.6). Catalysed by acetolactate synthase I/II/III large subunit: Asphe3_08870, Asphe3_24070; acetolactate synthase I/III small subunit: Asphe3_24060.
2. (S)-2-Acetolactate <=> 3-Hydroxy-3-methyl-2-oxobutanoic acid (R05071, EC 1.1.1.86). Catalysed by ketol-acid reductoisomerase: Asphe3_24050.
3. 3-Hydroxy-3-methyl-2-oxobutanoic acid <=> (R)-2,3-Dihydroxy-3-methylbutanoate. (R)-2,3-Dihydroxy-3-methylbutanoate + NADP+ <=> 3-Hydroxy-3-methyl-2-oxobutanoic acid + NADPH + H+ (R04440, EC 1.1.1.86). Catalysed by ketol-acid reductoisomerase: Asphe3_24050.
- Alternative to steps 2-3: (S)-2-Acetolactate => (R)-2,3-Dihydroxy-3-methylbutanoate. (R)-2,3-Dihydroxy-3-methylbutanoate + NADP+ <=> (S)-2-Acetolactate + NADPH + H+ (R04439, EC 1.1.1.86). Catalysed by ketol-acid reductoisomerase: Asphe3_24050.
4. (R)-2,3-Dihydroxy-3-methylbutanoate <=> 3-Methyl-2-oxobutanoic acid. (R)-2,3-Dihydroxy-3-methylbutanoate <=> 3-Methyl-2-oxobutanoic acid + H2O (R04441, EC 4.2.1.9). Catalysed by dihydroxy-acid dehydratase: Asphe3_01420, Asphe3_24080.
5. 3-Methyl-2-oxobutanoic acid <=> L-Valine. L-Valine + 2-Oxoglutarate <=> 3-Methyl-2-oxobutanoic acid + L-Glutamate (R01214, EC 2.6.1.42). Catalysed by branched-chain amino acid aminotransferase: Asphe3_23970.
6. New starting compound: 2-Oxobutanoate <=> (S)-2-Aceto-2-hydroxybutanoate. Pyruvate + 2-Oxobutanoate <=> (S)-2-Aceto-2-hydroxybutanoate + CO2 (R08648, EC 2.2.1.6). Catalysed by acetolactate synthase I/II/III large subunit: Asphe3_08870, Asphe3_24070; acetolactate synthase I/III small subunit: Asphe3_24060.
7. (S)-2-Aceto-2-hydroxybutanoate <=> (R)-3-Hydroxy-3-methyl-2-oxopentanoate (R05069, EC 1.1.1.86). Catalysed by ketol-acid reductoisomerase: Asphe3_24050.
8. (R)-3-Hydroxy-3-methyl-2-oxopentanoate <=> (R)-2,3-Dihydroxy-3-methylpentanoate. (R)-2,3-Dihydroxy-3-methylpentanoate + NADP+ <=> (R)-3-Hydroxy-3-methyl-2-oxopentanoate + NADPH + H+ (R05068, EC 1.1.1.86). Catalysed by ketol-acid reductoisomerase: Asphe3_24050.
9. (R)-2,3-Dihydroxy-3-methylpentanoate <=> (S)-3-Methyl-2-oxopentanoic acid. (R)-2,3-Dihydroxy-3-methylpentanoate <=> (S)-3-Methyl-2-oxopentanoic acid + H2O (R05070, EC 4.2.1.9). Catalysed by dihydroxy-acid dehydratase: Asphe3_01420, Asphe3_24080.
10. (S)-3-Methyl-2-oxopentanoic acid <=> L-Isoleucine. L-Isoleucine + 2-Oxoglutarate <=> (S)-3-Methyl-2-oxopentanoic acid + L-Glutamate (R02199, EC 2.6.1.42). Catalysed by branched-chain amino acid aminotransferase: Asphe3_23970.

Histidine biosynthesis, PRPP => histidine (module M00026, complete in this genome):
1. 5-Phospho-alpha-D-ribose 1-diphosphate <=> 1-(5-Phospho-D-ribosyl)-ATP. 1-(5-Phospho-D-ribosyl)-ATP + Diphosphate <=> ATP + 5-Phospho-alpha-D-ribose 1-diphosphate (R01071, EC 2.4.2.17). Catalysed by ATP phosphoribosyltransferase: Asphe3_16600.
2. 1-(5-Phospho-D-ribosyl)-ATP <=> Phosphoribosyl-AMP. 1-(5-Phospho-D-ribosyl)-ATP + H2O <=> Phosphoribosyl-AMP + Diphosphate (R04035, EC 3.6.1.31). Catalysed by phosphoribosyl-ATP pyrophosphohydrolase: Asphe3_16590.
3. Phosphoribosyl-AMP <=> 5-(5-Phospho-D-ribosylaminoformimino)-1-(5-phosphoribosyl)-imidazole-4-carboxamide. Phosphoribosyl-AMP + H2O <=> 5-(5-Phospho-D-ribosylaminoformimino)-1-(5-phosphoribosyl)-imidazole-4-carboxamide (R04037, EC 3.5.4.19). Catalysed by phosphoribosyl-AMP cyclohydrolase: Asphe3_16630.
4. 5-(5-Phospho-D-ribosylaminoformimino)-1-(5-phosphoribosyl)-imidazole-4-carboxamide <=> N-(5'-Phospho-D-1'-ribulosylformimino)-5-amino-1-(5''-phospho-D-ribosyl)-4-imidazolecarboxamide (R04640, EC 5.3.1.16). Catalysed by phosphoribosyl isomerase A: Asphe3_14570.
5. N-(5'-Phospho-D-1'-ribulosylformimino)-5-amino-1-(5''-phospho-D-ribosyl)-4-imidazolecarboxamide <=> D-erythro-1-(Imidazol-4-yl)glycerol 3-phosphate. N-(5'-Phospho-D-1'-ribulosylformimino)-5-amino-1-(5''-phospho-D-ribosyl)-4-imidazolecarboxamide + L-Glutamine <=> D-erythro-1-(Imidazol-4-yl)glycerol 3-phosphate + 1-(5'-Phosphoribosyl)-5-amino-4-imidazolecarboxamide + L-Glutamate (R04558, EC 4.3.2.10). Catalysed by imidazole glycerol-phosphate synthase subunit HisF: Asphe3_16610; imidazole glycerol-phosphate synthase subunit HisH: Asphe3_14550.
6. D-erythro-1-(Imidazol-4-yl)glycerol 3-phosphate <=> 3-(Imidazol-4-yl)-2-oxopropyl phosphate. D-erythro-1-(Imidazol-4-yl)glycerol 3-phosphate <=> 3-(Imidazol-4-yl)-2-oxopropyl phosphate + H2O (R03457, EC 4.2.1.19). Catalysed by imidazoleglycerol-phosphate dehydratase: Asphe3_14540.
7. 3-(Imidazol-4-yl)-2-oxopropyl phosphate <=> L-Histidinol phosphate. L-Histidinol phosphate + 2-Oxoglutarate <=> 3-(Imidazol-4-yl)-2-oxopropyl phosphate + L-Glutamate (R03243, EC 2.6.1.9). Catalysed by histidinol-phosphate aminotransferase: Asphe3_09970, Asphe3_14530, Asphe3_35460, Asphe3_38520.
8. L-Histidinol phosphate <=> L-Histidinol. L-Histidinol phosphate + H2O <=> L-Histidinol + Orthophosphate (R03013, EC 3.1.3.15). Catalysed by histidinol-phosphatase: Asphe3_25180.
9. L-Histidinol <=> L-Histidinal. L-Histidinol + NAD+ <=> L-Histidinal + NADH + H+ (R03012, EC 1.1.1.23). Catalysed by histidinol dehydrogenase: Asphe3_15660.
10. L-Histidinal <=> L-Histidine. L-Histidinal + H2O + NAD+ <=> L-Histidine + NADH + H+ (R01163, EC 1.1.1.23). Catalysed by histidinol dehydrogenase: Asphe3_15660.

Shikimate pathway, phosphoenolpyruvate + erythrose-4P => chorismate (module M00022, complete in this genome):
1. Phosphoenolpyruvate + D-Erythrose 4-phosphate <=> 2-Dehydro-3-deoxy-D-arabino-heptonate 7-phosphate. Phosphoenolpyruvate + D-Erythrose 4-phosphate + H2O <=> 2-Dehydro-3-deoxy-D-arabino-heptonate 7-phosphate + Orthophosphate (R01826, EC 2.5.1.54). Catalysed by 3-deoxy-7-phosphoheptulonate synthase: Asphe3_15350, Asphe3_32290.
2. 2-Dehydro-3-deoxy-D-arabino-heptonate 7-phosphate <=> 3-Dehydroquinate. 2-Dehydro-3-deoxy-D-arabino-heptonate 7-phosphate <=> 3-Dehydroquinate + Orthophosphate (R03083, EC 4.2.3.4). Catalysed by 3-dehydroquinate synthase: Asphe3_20120.
3. 3-Dehydroquinate <=> 3-Dehydroshikimate. 3-Dehydroquinate <=> 3-Dehydroshikimate + H2O (R03084, EC 4.2.1.10). Catalysed by 3-dehydroquinate dehydratase II: Asphe3_33110.
4. 3-Dehydroshikimate <=> Shikimate. Shikimate + NADP+ <=> 3-Dehydroshikimate + NADPH + H+ (R02413, EC 1.1.1.25). Catalysed by shikimate dehydrogenase: Asphe3_27330.
5. Shikimate <=> Shikimate 3-phosphate. ATP + Shikimate <=> ADP + Shikimate 3-phosphate (R02412, EC 2.7.1.71). Catalysed by shikimate kinase: Asphe3_20130.
6. Shikimate 3-phosphate <=> 5-O-(1-Carboxyvinyl)-3-phosphoshikimate. Phosphoenolpyruvate + Shikimate 3-phosphate <=> Orthophosphate + 5-O-(1-Carboxyvinyl)-3-phosphoshikimate (R03460, EC 2.5.1.19). Catalysed by 3-phosphoshikimate 1-carboxyvinyltransferase: Asphe3_25160.
7. 5-O-(1-Carboxyvinyl)-3-phosphoshikimate <=> Chorismate. 5-O-(1-Carboxyvinyl)-3-phosphoshikimate <=> Chorismate + Orthophosphate (R01714, EC 4.2.3.5). Catalysed by chorismate synthase: Asphe3_20140.

Threonine biosynthesis, aspartate => homoserine => threonine (module M00018, complete in this genome):
1. L-Aspartate <=> 4-Phospho-L-aspartate. ATP + L-Aspartate <=> ADP + 4-Phospho-L-aspartate (R00480, EC 2.7.2.4). Catalysed by aspartate kinase: Asphe3_05760.
2. 4-Phospho-L-aspartate <=> L-Aspartate 4-semialdehyde. L-Aspartate 4-semialdehyde + Orthophosphate + NADP+ <=> 4-Phospho-L-aspartate + NADPH + H+ (R02291, EC 1.2.1.11). Catalysed by aspartate-semialdehyde dehydrogenase: Asphe3_28660.
3. L-Aspartate 4-semialdehyde <=> L-Homoserine. L-Homoserine + NAD+ <=> L-Aspartate 4-semialdehyde + NADH + H+ (R01773, EC 1.1.1.3). Catalysed by homoserine dehydrogenase: Asphe3_24860. Alternatively: L-Homoserine + NADP+ <=> L-Aspartate 4-semialdehyde + NADPH + H+ (R01775, EC 1.1.1.3). Catalysed by homoserine dehydrogenase: Asphe3_24860.
4. L-Homoserine <=> O-Phospho-L-homoserine. ATP + L-Homoserine <=> ADP + O-Phospho-L-homoserine (R01771, EC 2.7.1.39). Catalysed by homoserine kinase: Asphe3_24840.
5. O-Phospho-L-homoserine <=> L-Threonine. O-Phospho-L-homoserine + H2O <=> L-Threonine + Orthophosphate (R01466, EC 4.2.3.1). Catalysed by threonine synthase: Asphe3_24850.

Deferoxamine biosynthesis, lysine => deferoxamine E/B (module M01053, complete in this genome):
1. L-Lysine <=> Cadaverine. L-Lysine <=> Cadaverine + CO2 (R00462, EC 4.1.1.18). Catalysed by lysine decarboxylase: Asphe3_04170.
2. Cadaverine => N-Hydroxycadaverine. Cadaverine + FADH2 + Oxygen <=> N-Hydroxycadaverine + FAD + H2O (R13598, EC 1.14.13.-). Catalysed by putrescine/cadaverine/1,3-diaminopropane N-hydroxylase: Asphe3_04180.
3. N-Hydroxycadaverine => N1-Hydroxy-N1-succinylcadaverine. N-Hydroxycadaverine + Succinyl-CoA <=> N1-Hydroxy-N1-succinylcadaverine + CoA (R13599, EC 2.3.1.-). Catalysed by hydroxycadaverine acyltransferase: Asphe3_04190.
4. N1-Hydroxy-N1-succinylcadaverine => Desferrioxamine G1. 3 N1-Hydroxy-N1-succinylcadaverine + ATP <=> Desferrioxamine G1 + Diphosphate + AMP + H2O (R13601, EC 6.3.2.-). Catalysed by desferrioxamine E synthetase: Asphe3_04200.
5. Desferrioxamine G1 => Desferrioxamine E. Desferrioxamine G1 + ATP <=> Desferrioxamine E + Diphosphate + AMP (R13602, EC 2.3.1.-). Catalysed by desferrioxamine E synthetase: Asphe3_04200.
6. From the product of step 2: N-Hydroxycadaverine => N-Hydroxy-N-acetylcadaverine. N-Hydroxycadaverine + Acetyl-CoA <=> N-Hydroxy-N-acetylcadaverine + CoA (R13600). Catalysed by hydroxycadaverine acyltransferase: Asphe3_04190.
7. N-Hydroxy-N-acetylcadaverine + N1-Hydroxy-N1-succinylcadaverine => Deferoxamine. Reaction R13603. No gene is listed for this step.

Leucine biosynthesis, 2-oxoisovalerate => 2-oxoisocaproate (module M00432, complete in this genome):
1. 3-Methyl-2-oxobutanoic acid + Acetyl-CoA <=> alpha-Isopropylmalate. alpha-Isopropylmalate + CoA <=> Acetyl-CoA + 3-Methyl-2-oxobutanoic acid + H2O (R01213, EC 2.3.3.13). Catalysed by 2-isopropylmalate synthase: Asphe3_19550.
2. alpha-Isopropylmalate <=> (2R,3S)-3-Isopropylmalate. alpha-Isopropylmalate <=> 2-Isopropylmaleate + H2O (R03968, EC 4.2.1.33). Catalysed by 3-isopropylmalate/(R)-2-methylmalate dehydratase large subunit: Asphe3_23830; 3-isopropylmalate/(R)-2-methylmalate dehydratase small subunit: Asphe3_23820. Then: (2R,3S)-3-Isopropylmalate <=> 2-Isopropylmaleate + H2O (R04001, EC 4.2.1.33). Catalysed by 3-isopropylmalate/(R)-2-methylmalate dehydratase large subunit: Asphe3_23830; 3-isopropylmalate/(R)-2-methylmalate dehydratase small subunit: Asphe3_23820.
3. (2R,3S)-3-Isopropylmalate => 4-Methyl-2-oxopentanoate. (2R,3S)-3-Isopropylmalate + NAD+ <=> (2S)-2-Isopropyl-3-oxosuccinate + NADH + H+ (R04426, EC 1.1.1.85). Catalysed by 3-isopropylmalate dehydrogenase: Asphe3_23980. Then: 4-Methyl-2-oxopentanoate + CO2 <=> (2S)-2-Isopropyl-3-oxosuccinate (R01652). Non-enzymatic.

dTDP-L-Rha biosynthesis, Glc-1P => dTDP-L-Rha (module M00793, complete in this genome):
1. D-Glucose 1-phosphate <=> dTDP-glucose. dTTP + D-Glucose 1-phosphate <=> Diphosphate + dTDP-glucose (R02328, EC 2.7.7.24). Catalysed by glucose-1-phosphate thymidylyltransferase: Asphe3_25300.
2. dTDP-glucose <=> dTDP-4-oxo-6-deoxy-D-glucose. dTDP-glucose <=> dTDP-4-oxo-6-deoxy-D-glucose + H2O (R06513, EC 4.2.1.46). Catalysed by dTDP-glucose 4,6-dehydratase: Asphe3_25290.
3. dTDP-4-oxo-6-deoxy-D-glucose <=> dTDP-4-dehydro-beta-L-rhamnose (R06514, EC 5.1.3.13). Catalysed by dTDP-4-dehydrorhamnose 3,5-epimerase/reductase: Asphe3_25280.
4. dTDP-4-dehydro-beta-L-rhamnose <=> dTDP-L-rhamnose. dTDP-L-rhamnose + NADP+ <=> dTDP-4-dehydro-beta-L-rhamnose + NADPH + H+ (R02777, EC 1.1.1.133). Catalysed by dTDP-4-dehydrorhamnose 3,5-epimerase/reductase: Asphe3_25280.

Cysteine biosynthesis, serine => cysteine (module M00021, complete in this genome):
1. L-Serine <=> O-Acetyl-L-serine. L-Serine + Acetyl-CoA <=> O-Acetyl-L-serine + CoA (R00586, EC 2.3.1.30). Catalysed by serine O-acetyltransferase: Asphe3_23240.
2. O-Acetyl-L-serine + Hydrogen sulfide <=> L-Cysteine. O-Acetyl-L-serine + Hydrogen sulfide <=> L-Cysteine + Acetate (R00897, EC 2.5.1.47). Catalysed by cysteine synthase: Asphe3_23230.

Heme biosynthesis, plants and bacteria, glutamate => heme (module M00121, partly present):
1. L-Glutamate <=> L-Glutamyl-tRNA(Glu). tRNA(Glu) + L-Glutamate + ATP <=> L-Glutamyl-tRNA(Glu) + Diphosphate + AMP (R05578, EC 6.1.1.17). Catalysed by glutamyl-tRNA synthetase: Asphe3_23930, Asphe3_38120.
2. L-Glutamyl-tRNA(Glu) <=> (S)-4-Amino-5-oxopentanoate. L-Glutamyl-tRNA(Glu) + NADPH + H+ <=> (S)-4-Amino-5-oxopentanoate + tRNA(Glu) + NADP+ (R04109, EC 1.2.1.70). Catalysed by glutamyl-tRNA reductase: Asphe3_26350.
3. (S)-4-Amino-5-oxopentanoate <=> 5-Aminolevulinate. 5-Aminolevulinate <=> (S)-4-Amino-5-oxopentanoate (R02272, EC 5.4.3.8). Catalysed by glutamate-1-semialdehyde 2,1-aminomutase: Asphe3_26250.
4. 5-Aminolevulinate <=> Porphobilinogen. 2 5-Aminolevulinate <=> Porphobilinogen + 2 H2O (R00036, EC 4.2.1.24). Catalysed by porphobilinogen synthase: Asphe3_26270.
5. Porphobilinogen <=> Hydroxymethylbilane. Reaction R00084. No gene is listed for this step.
6. Hydroxymethylbilane <=> Uroporphyrinogen III. Hydroxymethylbilane <=> Uroporphyrinogen III + H2O (R03165, EC 4.2.1.75). Catalysed by uroporphyrinogen-III synthase: Asphe3_12610, Asphe3_26280.
7. Uroporphyrinogen III <=> Coproporphyrinogen III. Uroporphyrinogen III <=> Coproporphyrinogen III + 4 CO2 (R03197, EC 4.1.1.37). Catalysed by uroporphyrinogen decarboxylase: Asphe3_26340.
8. Coproporphyrinogen III <=> Protoporphyrinogen IX. Reaction R03220 or R06895. No gene is listed for this step.
9. Protoporphyrinogen IX <=> Protoporphyrin. Protoporphyrinogen IX + 3 Oxygen <=> Protoporphyrin + 3 Hydrogen peroxide (R03222, EC 1.3.3.4). Catalysed by protoporphyrinogen/coproporphyrinogen III oxidase: Asphe3_26330. Alternatively: Protoporphyrinogen IX + 3 Quinone <=> Protoporphyrin + 3 Hydroquinone (R09489, EC 1.3.5.3). Catalysed by menaquinone-dependent protoporphyrinogen oxidase: Asphe3_12740, Asphe3_21050, Asphe3_34390.
10. Protoporphyrin <=> Heme. Protoporphyrin + Fe2+ <=> Heme + 2 H+ (R00310, EC 4.98.1.1). Catalysed by protoporphyrin/coproporphyrin ferrochelatase: Asphe3_26300.

Riboflavin biosynthesis, plants and bacteria, GTP => riboflavin/FMN/FAD (module M00125, partly present):
1. GTP <=> 2,5-Diamino-6-(5-phospho-D-ribosylamino)pyrimidin-4(3H)-one. GTP + 4 H2O <=> Formate + 2,5-Diamino-6-(5-phospho-D-ribosylamino)pyrimidin-4(3H)-one + 2 Orthophosphate (R00425, EC 3.5.4.25). Catalysed by GTP cyclohydrolase II: Asphe3_02380, Asphe3_16570.
2. 2,5-Diamino-6-(5-phospho-D-ribosylamino)pyrimidin-4(3H)-one <=> 5-Amino-6-(5'-phosphoribosylamino)uracil. 2,5-Diamino-6-(5-phospho-D-ribosylamino)pyrimidin-4(3H)-one + H2O <=> 5-Amino-6-(5'-phosphoribosylamino)uracil + Ammonia (R03459, EC 3.5.4.26). Catalysed by diaminohydroxyphosphoribosylaminopyrimidine deaminase / 5-amino-6-(5-phosphoribosylamino)uracil reductase: Asphe3_16540.
3. 5-Amino-6-(5'-phosphoribosylamino)uracil <=> 5-Amino-6-(5'-phospho-D-ribitylamino)uracil. 5-Amino-6-(5'-phospho-D-ribitylamino)uracil + NADP+ <=> 5-Amino-6-(5'-phosphoribosylamino)uracil + NADPH + H+ (R03458, EC 1.1.1.193). Catalysed by diaminohydroxyphosphoribosylaminopyrimidine deaminase / 5-amino-6-(5-phosphoribosylamino)uracil reductase: Asphe3_16540.
4. 5-Amino-6-(5'-phospho-D-ribitylamino)uracil <=> 5-Amino-6-(1-D-ribitylamino)uracil. Reaction R07280. No gene is listed for this step.
5. New starting compound: D-Ribulose 5-phosphate <=> L-3,4-Dihydroxybutan-2-one 4-phosphate. D-Ribulose 5-phosphate <=> L-3,4-Dihydroxybutan-2-one 4-phosphate + Formate (R07281, EC 4.1.99.12). Catalysed by 3,4-dihydroxy 2-butanone 4-phosphate synthase: Asphe3_16560.
6. 5-Amino-6-(1-D-ribitylamino)uracil + L-3,4-Dihydroxybutan-2-one 4-phosphate <=> 6,7-Dimethyl-8-(D-ribityl)lumazine. 5-Amino-6-(1-D-ribitylamino)uracil + L-3,4-Dihydroxybutan-2-one 4-phosphate <=> 6,7-Dimethyl-8-(D-ribityl)lumazine + 2 H2O + Orthophosphate (R04457, EC 2.5.1.78). Catalysed by 6,7-dimethyl-8-ribityllumazine synthase: Asphe3_16580.
7. 6,7-Dimethyl-8-(D-ribityl)lumazine <=> Riboflavin. 2 6,7-Dimethyl-8-(D-ribityl)lumazine <=> Riboflavin + 5-Amino-6-(1-D-ribitylamino)uracil (R00066, EC 2.5.1.9). Catalysed by riboflavin synthase: Asphe3_16550.
8. Riboflavin <=> FMN. ATP + Riboflavin <=> ADP + FMN (R00549, EC 2.7.1.26). Catalysed by riboflavin kinase / FMN adenylyltransferase: FMN adenylyltransferase (Asphe3_14160).
9. FMN <=> FAD. ATP + FMN <=> Diphosphate + FAD (R00161, EC 2.7.7.2). Catalysed by riboflavin kinase / FMN adenylyltransferase: FMN adenylyltransferase.

C5 isoprenoid biosynthesis, non-mevalonate pathway (module M00096, partly present):
1. D-Glyceraldehyde 3-phosphate + Pyruvate <=> 1-Deoxy-D-xylulose 5-phosphate. Pyruvate + D-Glyceraldehyde 3-phosphate <=> 1-Deoxy-D-xylulose 5-phosphate + CO2 (R05636, EC 2.2.1.7). Catalysed by 1-deoxy-D-xylulose-5-phosphate synthase: Asphe3_16190.
2. 1-Deoxy-D-xylulose 5-phosphate <=> 2-C-Methyl-D-erythritol 4-phosphate. 2-C-Methyl-D-erythritol 4-phosphate + NADP+ <=> 1-Deoxy-D-xylulose 5-phosphate + NADPH + H+ (R05688, EC 1.1.1.267). Catalysed by 1-deoxy-D-xylulose-5-phosphate reductoisomerase: Asphe3_13860.
3. 2-C-Methyl-D-erythritol 4-phosphate <=> 4-(Cytidine 5'-diphospho)-2-C-methyl-D-erythritol. 2-C-Methyl-D-erythritol 4-phosphate + CTP <=> 4-(Cytidine 5'-diphospho)-2-C-methyl-D-erythritol + Diphosphate (R05633, EC 2.7.7.60). Catalysed by 2-C-methyl-D-erythritol 4-phosphate cytidylyltransferase: Asphe3_07660.
4. 4-(Cytidine 5'-diphospho)-2-C-methyl-D-erythritol <=> 2-Phospho-4-(cytidine 5'-diphospho)-2-C-methyl-D-erythritol. 4-(Cytidine 5'-diphospho)-2-C-methyl-D-erythritol + ATP <=> 2-Phospho-4-(cytidine 5'-diphospho)-2-C-methyl-D-erythritol + ADP (R05634, EC 2.7.1.148). Catalysed by 4-diphosphocytidyl-2-C-methyl-D-erythritol kinase: Asphe3_12410.
5. 2-Phospho-4-(cytidine 5'-diphospho)-2-C-methyl-D-erythritol <=> 2-C-Methyl-D-erythritol 2,4-cyclodiphosphate. 2-Phospho-4-(cytidine 5'-diphospho)-2-C-methyl-D-erythritol <=> 2-C-Methyl-D-erythritol 2,4-cyclodiphosphate + CMP (R05637, EC 4.6.1.12). Catalysed by 2-C-methyl-D-erythritol 2,4-cyclodiphosphate synthase: Asphe3_07670.
6. 2-C-Methyl-D-erythritol 2,4-cyclodiphosphate <=> 1-Hydroxy-2-methyl-2-butenyl 4-diphosphate. 2-C-Methyl-D-erythritol 2,4-cyclodiphosphate + 2 Reduced ferredoxin <=> 1-Hydroxy-2-methyl-2-butenyl 4-diphosphate + H2O + 2 Oxidized ferredoxin (R08689, EC 1.17.7.1). Catalysed by (E)-4-hydroxy-3-methylbut-2-enyl-diphosphate synthase: Asphe3_13910. Alternatively: 1-Hydroxy-2-methyl-2-butenyl 4-diphosphate + H2O + Oxidized flavodoxin <=> 2-C-Methyl-D-erythritol 2,4-cyclodiphosphate + Reduced flavodoxin (R10859, EC 1.17.7.3). Catalysed by (E)-4-hydroxy-3-methylbut-2-enyl-diphosphate synthase: Asphe3_13910.
7. 1-Hydroxy-2-methyl-2-butenyl 4-diphosphate <=> Isopentenyl diphosphate. 1-Hydroxy-2-methyl-2-butenyl 4-diphosphate + 2 Reduced ferredoxin + 2 H+ <=> Isopentenyl diphosphate + 2 Oxidized ferredoxin + H2O (R05884, EC 1.17.7.4). Catalysed by 4-hydroxy-3-methylbut-2-en-1-yl diphosphate reductase: Asphe3_26860.
8. Isopentenyl diphosphate <=> Dimethylallyl diphosphate. Reaction R01123. No gene is listed for this step.

Lysine biosynthesis, DAP aminotransferase pathway, aspartate => lysine (module M00527, partly present):
1. L-Aspartate <=> 4-Phospho-L-aspartate. Reaction R00480 (Asphe3_05760), as in step 1 of module M00018.
2. 4-Phospho-L-aspartate <=> L-Aspartate 4-semialdehyde. Reaction R02291 (Asphe3_28660), as in step 2 of module M00018.
3. L-Aspartate 4-semialdehyde <=> (2S,4S)-4-Hydroxy-2,3,4,5-tetrahydrodipicolinate. L-Aspartate 4-semialdehyde + Pyruvate <=> (2S,4S)-4-Hydroxy-2,3,4,5-tetrahydrodipicolinate + H2O (R10147, EC 4.3.3.7). Catalysed by 4-hydroxy-tetrahydrodipicolinate synthase: Asphe3_14350, Asphe3_34920.
4. (2S,4S)-4-Hydroxy-2,3,4,5-tetrahydrodipicolinate <=> 2,3,4,5-Tetrahydrodipicolinate. 2,3,4,5-Tetrahydrodipicolinate + NAD+ + H2O <=> (2S,4S)-4-Hydroxy-2,3,4,5-tetrahydrodipicolinate + NADH + H+ (R04198, EC 1.17.1.8). Catalysed by 4-hydroxy-tetrahydrodipicolinate reductase: Asphe3_14310. Alternatively: 2,3,4,5-Tetrahydrodipicolinate + NADP+ + H2O <=> (2S,4S)-4-Hydroxy-2,3,4,5-tetrahydrodipicolinate + NADPH + H+ (R04199, EC 1.17.1.8). Catalysed by 4-hydroxy-tetrahydrodipicolinate reductase: Asphe3_14310.
5. 2,3,4,5-Tetrahydrodipicolinate <=> LL-2,6-Diaminoheptanedioate. Reaction R07613. No gene is listed for this step.
6. LL-2,6-Diaminoheptanedioate <=> meso-2,6-Diaminoheptanedioate (R02735, EC 5.1.1.7). Catalysed by diaminopimelate epimerase: Asphe3_14470.
7. meso-2,6-Diaminoheptanedioate <=> L-Lysine. meso-2,6-Diaminoheptanedioate <=> L-Lysine + CO2 (R00451, EC 4.1.1.20). Catalysed by diaminopimelate decarboxylase: Asphe3_24870.

Menaquinone biosynthesis, chorismate (+ polyprenyl-PP) => menaquinol (module M00116, partly present):
1. Chorismate <=> Isochorismate (R01717, EC 5.4.4.2). Catalysed by menaquinone-specific isochorismate synthase: Asphe3_29540.
2. Isochorismate <=> 2-Succinyl-5-enolpyruvyl-6-hydroxy-3-cyclohexene-1-carboxylate. Isochorismate + 2-Oxoglutarate <=> 2-Succinyl-5-enolpyruvyl-6-hydroxy-3-cyclohexene-1-carboxylate + CO2 (R08165, EC 2.2.1.9). Catalysed by 2-succinyl-5-enolpyruvyl-6-hydroxy-3-cyclohexene-1-carboxylate synthase: Asphe3_29590.
3. 2-Succinyl-5-enolpyruvyl-6-hydroxy-3-cyclohexene-1-carboxylate <=> (1R,6R)-6-Hydroxy-2-succinylcyclohexa-2,4-diene-1-carboxylate. Reaction R08166. No gene is listed for this step.
4. (1R,6R)-6-Hydroxy-2-succinylcyclohexa-2,4-diene-1-carboxylate <=> 2-Succinylbenzoate. 2-Succinylbenzoate + H2O <=> (1R,6R)-6-Hydroxy-2-succinylcyclohexa-2,4-diene-1-carboxylate (R04031, EC 4.2.1.113). Catalysed by o-succinylbenzoate synthase: Asphe3_29610.
5. 2-Succinylbenzoate <=> 2-Succinylbenzoyl-CoA. ATP + 2-Succinylbenzoate + CoA <=> AMP + Diphosphate + 2-Succinylbenzoyl-CoA (R04030, EC 6.2.1.26). Catalysed by o-succinylbenzoate---CoA ligase: Asphe3_32070.
6. 2-Succinylbenzoyl-CoA <=> 1,4-Dihydroxy-2-naphthoyl-CoA. 2-Succinylbenzoyl-CoA <=> 1,4-Dihydroxy-2-naphthoyl-CoA + H2O (R07263, EC 4.1.3.36). Catalysed by naphthoate synthase: Asphe3_32060.
7. 1,4-Dihydroxy-2-naphthoyl-CoA <=> 1,4-Dihydroxy-2-naphthoate. Reaction R07262. No gene is listed for this step.
8. 1,4-Dihydroxy-2-naphthoate + all-trans-Polyprenyl diphosphate <=> Demethylmenaquinol. all-trans-Polyprenyl diphosphate + 1,4-Dihydroxy-2-naphthoate <=> Demethylmenaquinol + Diphosphate + CO2 (R10757, EC 2.5.1.74). Catalysed by 1,4-dihydroxy-2-naphthoate polyprenyltransferase: Asphe3_32080.
9. Demethylmenaquinol <=> Menaquinol. Demethylmenaquinol + S-Adenosyl-L-methionine <=> Menaquinol + S-Adenosyl-L-homocysteine (R09736, EC 2.1.1.163). Catalysed by demethylmenaquinone methyltransferase / 2-methoxy-6-polyprenyl-1,4-benzoquinol methylase: 2-octaprenyl-6-methoxy-1 (Asphe3_29530).

Siroheme biosynthesis, glutamyl-tRNA => siroheme (module M00846, partly present):
1. L-Glutamyl-tRNA(Glu) <=> (S)-4-Amino-5-oxopentanoate. Reaction R04109 (Asphe3_26350), as in step 2 of module M00121.
2. (S)-4-Amino-5-oxopentanoate <=> 5-Aminolevulinate. Reaction R02272 (Asphe3_26250), as in step 3 of module M00121.
3. 5-Aminolevulinate <=> Porphobilinogen. Reaction R00036 (Asphe3_26270), as in step 4 of module M00121.
4. Porphobilinogen <=> Hydroxymethylbilane. Reaction R00084. No gene is listed for this step.
5. Hydroxymethylbilane <=> Uroporphyrinogen III. Reaction R03165 (Asphe3_12610, Asphe3_26280), as in step 6 of module M00121.
6. Uroporphyrinogen III <=> Precorrin 2. 2 S-Adenosyl-L-methionine + Uroporphyrinogen III <=> 2 S-Adenosyl-L-homocysteine + Precorrin 2 (R03194, EC 2.1.1.107). Catalysed by uroporphyrin-III C-methyltransferase / precorrin-2 dehydrogenase / sirohydrochlorin ferrochelatase: Asphe3_29370; uroporphyrin-III C-methyltransferase: Asphe3_12620.
7. Precorrin 2 <=> Sirohydrochlorin. Precorrin 2 + NAD+ <=> Sirohydrochlorin + NADH + H+ (R03947, EC 1.3.1.76). Catalysed by uroporphyrin-III C-methyltransferase / precorrin-2 dehydrogenase / sirohydrochlorin ferrochelatase: Asphe3_29370.
8. Sirohydrochlorin <=> Siroheme. Siroheme + 2 H+ <=> Fe2+ + Sirohydrochlorin (R02864, EC 4.99.1.4). Catalysed by uroporphyrin-III C-methyltransferase / precorrin-2 dehydrogenase / sirohydrochlorin ferrochelatase: Asphe3_29370.

Tryptophan biosynthesis, chorismate => tryptophan (module M00023, partly present):
1. Chorismate <=> Anthranilate. Chorismate + Ammonia <=> Anthranilate + Pyruvate + H2O (R00985, EC 4.1.3.27). Catalysed by anthranilate synthase component I: Asphe3_16640. Alternatively: Chorismate + L-Glutamine <=> Anthranilate + Pyruvate + L-Glutamate (R00986, EC 4.1.3.27). Catalysed by anthranilate synthase component I: Asphe3_16640.
2. Anthranilate <=> N-(5-Phospho-D-ribosyl)anthranilate. N-(5-Phospho-D-ribosyl)anthranilate + Diphosphate <=> Anthranilate + 5-Phospho-alpha-D-ribose 1-diphosphate (R01073, EC 2.4.2.18). Catalysed by anthranilate phosphoribosyltransferase: Asphe3_19360.
3. N-(5-Phospho-D-ribosyl)anthranilate <=> 1-(2-Carboxyphenylamino)-1-deoxy-D-ribulose 5-phosphate (R03509, EC 5.3.1.24). Catalysed by phosphoribosylanthranilate isomerase: Asphe3_36060; phosphoribosyl isomerase A: Asphe3_14570.
4. 1-(2-Carboxyphenylamino)-1-deoxy-D-ribulose 5-phosphate <=> Indoleglycerol phosphate. 1-(2-Carboxyphenylamino)-1-deoxy-D-ribulose 5-phosphate <=> Indoleglycerol phosphate + CO2 + H2O (R03508, EC 4.1.1.48). Catalysed by indole-3-glycerol phosphate synthase: Asphe3_16670.
5. Indoleglycerol phosphate <=> L-Tryptophan. L-Serine + Indoleglycerol phosphate <=> L-Tryptophan + D-Glyceraldehyde 3-phosphate + H2O (R02722, EC 4.2.1.20). Catalysed by tryptophan synthase alpha chain: Asphe3_16690; tryptophan synthase beta chain: Asphe3_16680.

Glyoxylate cycle (module M00012, partly present):
1. Acetyl-CoA + Oxaloacetate <=> Citrate. Citrate + CoA <=> Acetyl-CoA + H2O + Oxaloacetate (R00351, EC 2.3.3.1, 2.3.3.5). Catalysed by citrate synthase: Asphe3_26730; 2-methylcitrate synthase: Asphe3_15040.
